A KEGG organism pathway
Organism: Marinobacter similis (Prokaryotes > Bacteria > other Gammaproteobacteria > Marinobacter)
Projected from a reference pathway through KEGG orthologs, so not all of it need apply to this organism.

[Reactions]
* Sulfate => Adenylyl sulfate. ATP + Sulfate <=> Diphosphate + Adenylyl sulfate (R00529, EC 2.7.7.4). Catalysed by sulfate adenylyltransferase subunit 1: AU14_12235.
* 3'-Phosphoadenylyl sulfate => Sulfite. Thioredoxin + 3'-Phosphoadenylyl sulfate <=> Thioredoxin disulfide + Sulfite + Adenosine 3',5'-bisphosphate (R02021, EC 1.8.4.8). Catalysed by phosphoadenosine phosphosulfate reductase: AU14_01330.
* Sulfite => Hydrogen sulfide. Hydrogen sulfide + 3 NADP+ + 3 H2O <=> Sulfite + 3 NADPH + 3 H+ (R00858, EC 1.8.1.2). Catalysed by sulfite reductase (NADPH) hemoprotein beta-component: AU14_01620.
* Hydrogen sulfide => L-Cysteine. O-Acetyl-L-serine + Hydrogen sulfide <=> L-Cysteine + Acetate (R00897, EC 2.5.1.47). Catalysed by cysteine synthase: AU14_07700.
* Links S,S-Dimethyl-beta-propiothetin and Acrylic acid + Dimethyl sulfide. S,S-Dimethyl-beta-propiothetin <=> Dimethyl sulfide + Acrylic acid (R02574, EC 4.4.1.3). Catalysed by dimethylpropiothetin dethiomethylase: AU14_05790.

Name of this pathway: Sulfur cycle - Marinobacter similis
KEGG pathway msx01320
Class: Pathway map

[Modules complete in this genome]
* Cysteine biosynthesis, serine => cysteine (M00021)
